EMBL GEMs Exiguobacterium aurantiacum DSM 6208: Fatty Acid Metabolism
Organism: Exiguobacterium aurantiacum DSM 6208
6 reactions.
The model file names no subsystems; reactions are grouped by the subsystem or pathway that their identifiers have in BiGG, VMH, KEGG or MetaCyc, so a group may be only a fragment of its pathway.

1. Fatty acid oxidation (tetradecanoate) (FAO1)
   ATP + 7 CoA + 6 FAD + 6 H2O + 6 NAD+ + Tetradecanoate (n-C14:0) → 7 Acetyl-CoA + AMP + 6 FADH2 + 6 H+ + 6 NADH + Diphosphate  (cytosol)

2. FAO10
   ATP + 9 CoA + 7 FAD + 8 H2O + 8 NAD+ + Octadecenoate (n-C18:1) → 9 Acetyl-CoA + AMP + 7 FADH2 + 8 H+ + 8 NADH + Diphosphate  (cytosol)

3. FAO11
   ATP + 8 CoA + 6 FAD + 7 H2O + Hexadecenoate (n-C16:1) + 7 NAD+ → 8 Acetyl-CoA + AMP + 6 FADH2 + 7 H+ + 7 NADH + Diphosphate  (cytosol)

4. PLCD
   H2O + Phosphatidyl 1D myo inositol → 1,2-Diacyl-sn-glycerol (dihexadecanoyl, n-C16:0) + H+ + 1D-myo-Inositol 1-phosphate  (cytosol)

5. PLIPA1E180, EC 3.1.1.32
   H2O + Phosphatidylethanolamine (dioctadecanoyl, n-C18:0) → 2-Acyl-sn-glycero-3-phosphoethanolamine (n-C18:0) + H+ + Octadecanoate (n-C18:0)  (cytosol)

6. FAS200
   3 H+ + Malonyl-CoA + 2 NADPH + Octadecanoate (n-C18:0) → CO2 + CoA + H2O + 2 NADP+ + Arachidic acid  (cytosol)